# Vancomycin resistance - Klebsiella pneumoniae 30684/NJST258_2
KEGG pathway kps01502
Organism: Klebsiella pneumoniae 30684/NJST258_2 (Prokaryotes > Bacteria > Enterobacteria > Klebsiella)
Genes are placed on KEGG's reference pathway by orthology. The organism may not use every step.
Class: Human Diseases > Drug resistance: antimicrobial

Genes
  KPNJ2_04329: D-alanine--D-alanine ligase [K01921; EC 6.3.2.4]
  KPNJ2_04592: D-alanine--D-alanine ligase [K01921; EC 6.3.2.4]
  KPNJ2_02082: Alanine racemase [K01775; EC 5.1.1.1]
  KPNJ2_05149: Alanine racemase, biosynthetic [K01775; EC 5.1.1.1]
  KPNJ2_04598: UDP-N-acetylmuramoyl-tripeptide--D-alanyl-D-alanine ligase [K01929; EC 6.3.2.10]
  KPNJ2_04597: Phospho-N-acetylmuramoyl-pentapeptide-transferase [K01000; EC 2.7.8.13]
  KPNJ2_04594: UDP-N-acetylglucosamine--N-acetylmuramyl-(pentapeptide) pyrophosphoryl-undecaprenol N-acetylglucosamine transferase [K02563; EC 2.4.1.227]
